Path2Models BMID000000141595: Dioxin degradation
Organism: Nitratifractor salsuginis (strain DSM 16511 / JCM 12458 / E9I37-1)
2 reactions and 1 gene.
The model assigns no subsystems; reactions are grouped by the KEGG pathway of their KEGG reaction, so a group may be only a fragment of its pathway. Arrows are two-way because the pipeline did not curate directions.

- H(+) + NADH(2-) + acetyl-CoA(4-) <=> CoA + acetaldehyde + NAD(+) in the intracellular. acetaldehyde:NAD+ oxidoreductase (CoA-acetylating) (EC 1.2.1.10), encoded by MetaCyc_GHWN_1625_MONOMER.
- H(+) + (3E)-2-oxohex-3-enedioate <=> CO(2) + 2-Hydroxy-2,4-pentadienoate in the intracellular. 4-Oxalocrotonate carboxy-lyase (EC 4.1.1.77), no gene assigned.